Pathway: Homologous recombination - Campylobacter coli OR12
KEGG pathway ccoo03440
Organism: Campylobacter coli OR12 (Prokaryotes > Bacteria > Campylobacterota > Campylobacter)
Derived from the reference map by orthology, which does not show that the pathway is active here.
Class: Genetic Information Processing > Replication and repair

Homologous recombination (HR) is essential for the accurate repair of DNA double-strand breaks (DSBs), potentially lethal lesions. HR takes place in the late S-G2 phase of the cell cycle and involves the generation of a single-stranded region of DNA, followed by strand invasion, formation of a Holliday junction, DNA synthesis using the intact strand as a template, branch migration and resolution. It is investigated that RecA/Rad51 family proteins play a central role. The breast cancer susceptibility protein Brca2 and the RecQ helicase BLM (Bloom syndrome mutated) are tumor suppressors that maintain genome integrity, at least in part, through HR.

Genes:
pnp (ATE51_01074): Polyribonucleotide nucleotidyltransferase [K00962; EC 2.7.7.8]
ruvC (ATE51_04412): Crossover junction endodeoxyribonuclease RuvC [K01159; EC 3.1.21.10]
dnaB (ATE51_03094): Replicative DNA helicase [K02314; EC 5.6.2.3]
dnaG (ATE51_00242): DNA primase [K02316; EC 2.7.7.101]
ATE51_02454: DNA primase [K02316; EC 2.7.7.101]
ATE51_02880: DNA primase [K02316; EC 2.7.7.101]
dnaE (ATE51_02186): DNA polymerase III subunit alpha [K02337; EC 2.7.7.7]
dnaN (ATE51_00004): DNA polymerase III subunit beta [K02338; EC 2.7.7.7]
ATE51_02332: DNA polymerase III subunit delta [K02340; EC 2.7.7.7]
ATE51_01030: DNA polymerase III subunit delta' [K02341; EC 2.7.7.7]
polC (ATE51_03310): DNA polymerase III PolC-type [K02342; EC 2.7.7.7]
dnaX (ATE51_01282): DNA polymerase III subunit tau [K02343; EC 2.7.7.7]
ssb_1 (ATE51_01462): single-strand DNA-binding protein [K03111]
ssb_2 (ATE51_02506): single-strand DNA-binding protein [K03111]
ssb_3 (ATE51_02932): single-strand DNA-binding protein [K03111]
ssb (ATE51_05015): single-strand DNA-binding protein [K03111]
ssb (ATE51_06006): single-strand DNA-binding protein [K03111]
ssb (ATE51_07017): single-strand DNA-binding protein [K03111]
topB (ATE51_07032): DNA topoisomerase 3 [K03169; EC 5.6.2.1]
ruvA (ATE51_02046): holliday junction DNA helicase RuvA [K03550]
ruvB (ATE51_00836): Holliday junction ATP-dependent DNA helicase RuvB [K03551; EC 5.6.2.4]
ATE51_00452: exonuclease V subunit alpha [K03581; EC 3.1.11.5]
recN (ATE51_02308): DNA repair protein RecN (Recombination protein N) [K03631]
recG (ATE51_03286): ATP-dependent DNA helicase RecG [K03655; EC 5.6.2.4]
pcrA_1 (ATE51_01396): ATP-dependent DNA helicase PcrA [K03657; EC 5.6.2.4]
uvrD (ATE51_02094): DNA helicase II [K03657; EC 5.6.2.4]
priA (ATE51_02250): Primosomal protein N' [K04066; EC 5.6.2.4]
recR (ATE51_02396): recombination protein RecR [K06187]
recJ (ATE51_00054): single-stranded-DNA-specific exonuclease [K07462; EC 3.1.-.-]
recD2 (ATE51_01846): ATP-dependent RecD-like DNA helicase [K15255; EC 5.6.2.3]
